HalomonasModelFBC (EnuhBlaise/Halomonas-elongata-Genome-Scale-Model): Energy Metabolism
Organism: Halomonas
3 reactions and 2 genes.
The model file names no subsystems; reactions are grouped by the subsystem or pathway that their identifiers have in BiGG, VMH, KEGG or MetaCyc, so a group may be only a fragment of its pathway.

reaction | equation | compartment | EC | gene rule | PMID
Menaquinone:FAD oxidoreductase | FADH2 + Menaquinone 8 → FAD + Menaquinol 8 | cytosol | - | fig_2745_489_peg_2234 or (fig_2745_489_peg_2234 and fig_2745_489_peg_2235) | -
Quinon:iron(III) oxidoreductase | 2 Fe3+ [extracellular space] + Ubiquinol [cytosol] → 2 Fe2+ [extracellular space] + 2 H+ [extracellular space] + Ubiquinone [cytosol] | several | - | - | -
NAD:FAD oxidoreductase | FADH2 + 2 NAD+ + Ferredoxin (reduced form 4:2) ⇌ FAD + 2 NADH + Ferredoxin (oxidized form 4:2) | cytosol | - | fig_2745_489_peg_2235 | -